One subsystem of AGORA2 Blautia nov ERR1204065, a genome-scale metabolic model of Blautia nov ERR1204065, version 2.01: 19 reactions and 23 genes.

- Aminoacetaldehyde + H2O + NAD+ <=> Glycine + 2 H+ + NADH in the cytosol. aldehyde dehydrogenase (aminoacetaldehyde, nad[c]) (EC 1.2.1.3), encoded by ERR1204065.contigs.RAST.CDS.2562.
- Acetaldehyde + CoA + NAD+ <=> Acetyl-CoA + H+ + NADH in the cytosol. acetaldehyde dehydrogenase (acetylating) (EC 1.2.1.10), encoded by ERR1204065.contigs.RAST.CDS.1896.
- Acetyl-CoA + Carboxybiotin-carboxyl-carrier protein => Holocarboxylase (biotin covalent bound to Lys residue of apoC) + Malonyl-CoA in the cytosol. Acetyl-CoA:carbon-dioxide ligase (ADP-forming) (EC 6.4.1.2), encoded by (ERR1204065.contigs.RAST.CDS.1682 or ERR1204065.contigs.RAST.CDS.1195) and ERR1204065.contigs.RAST.CDS.1195.
- Acetyl-CoA + CO2 + Reduced ferredoxin <=> CoA + Oxidized ferredoxin + H+ + Pyruvate in the cytosol. Pyruvate-flavodoxin oxidoreductase (EC 1.2.7.-) (EC 1.2.7.1), encoded by ERR1204065.contigs.RAST.CDS.193.
- D-lactate + NAD+ <=> H+ + NADH + Pyruvate in the cytosol. D-Lactate Dehydrogenase (EC 1.1.1.28), encoded by ERR1204065.contigs.RAST.CDS.2805.
- CoA + Pyruvate => Acetyl-CoA + Formate in the cytosol. pyruvate formate lyase (EC 2.3.1.54), encoded by (ERR1204065.contigs.RAST.CDS.1524 or ERR1204065.contigs.RAST.CDS.1485) or (ERR1204065.contigs.RAST.CDS.1486 or ERR1204065.contigs.RAST.CDS.1525).
- Acetyl-CoA + phosphate <=> Acetyl phosphate + CoA in the cytosol. phosphotransacetylase (EC 2.3.1.8), encoded by ERR1204065.contigs.RAST.CDS.1332.
- Acetate + ATP <=> Acetyl phosphate + ADP in the cytosol. acetate kinase (EC 2.7.2.1), encoded by ERR1204065.contigs.RAST.CDS.1333.
- Acetyl phosphate + H2O => Acetate + H+ + phosphate in the cytosol. acylphosphatase (2) (EC 3.6.1.7), encoded by ERR1204065.contigs.RAST.CDS.1663.
- D-Glyceraldehyde + H+ + NADH <=> Glycerol + NAD+ in the cytosol. alcohol dehydrogenase (glycerol) (EC 1.1.1.1), encoded by ERR1204065.contigs.RAST.CDS.1844 or ERR1204065.contigs.RAST.CDS.1896 or ERR1204065.contigs.RAST.CDS.2588 or ERR1204065.contigs.RAST.CDS.2563 or ERR1204065.contigs.RAST.CDS.528 or ERR1204065.contigs.RAST.CDS.2541.
- butanol + NAD+ <=> Butanal + H+ + NADH in the cytosol. alcohol dehydrogenase (butanol) (EC 1.1.1.-), encoded by unknown gene and ERR1204065.contigs.RAST.CDS.831.
- H2O + (R)-S-lactoylglutathionate(1-) => Reduced glutathione + H+ + D-lactate in the cytosol. Hydroxyacylglutathione Hydrolase (EC 3.1.2.6), encoded by ERR1204065.contigs.RAST.CDS.3155.
- 2 Ferricytochrome c + D-lactate => 2 Ferrocytochrome C + 2 H+ + Pyruvate in the cytosol. D-Lactate dehydrogenase irreversible (EC 1.1.2.4, 1.1.2.5), encoded by ERR1204065.contigs.RAST.CDS.2805.
- D-lactate + Ubiquinone-8 => Pyruvate + Ubiquinol-8 in the cytosol. D-lactate dehydrogenase (EC 1.1.2.4), encoded by ERR1204065.contigs.RAST.CDS.2805.
- 2 Ferricytochrome c + L-lactate => 2 Ferrocytochrome C + 2 H+ + Pyruvate in the cytosol. L-Lactate dehydrogenase, irreversible, encoded by ERR1204065.contigs.RAST.CDS.1872.
- L-lactate + Ubiquinone-8 => Pyruvate + Ubiquinol-8 in the cytosol. L-Lactate dehydrogenase (ubiquinone) (EC 1.1.2.3), encoded by ERR1204065.contigs.RAST.CDS.1872.
- L-lactate + Menaquinone 8 => Menaquinol 8 + Pyruvate in the cytosol. L-Lactate dehydrogenase (menaquinone) (EC 1.1.2.3), encoded by ERR1204065.contigs.RAST.CDS.1872.
- L-malate + NADP+ => CO2 + NADPH + Pyruvate in the cytosol. Malic Enzyme (NADP) (EC 1.1.1.40), encoded by ERR1204065.contigs.RAST.CDS.322.
- Dihydroxyacetone phosphate => methylglyoxal + phosphate in the cytosol. Methylglyoxal Synthase (EC 4.2.3.3), encoded by ERR1204065.contigs.RAST.CDS.1153.

Genes: ERR1204065.contigs.RAST.CDS.2562, ERR1204065.contigs.RAST.CDS.1896, ERR1204065.contigs.RAST.CDS.1682, ERR1204065.contigs.RAST.CDS.1195, ERR1204065.contigs.RAST.CDS.1333, ERR1204065.contigs.RAST.CDS.1663, ERR1204065.contigs.RAST.CDS.1844, ERR1204065.contigs.RAST.CDS.2588, ERR1204065.contigs.RAST.CDS.2563, ERR1204065.contigs.RAST.CDS.528, ERR1204065.contigs.RAST.CDS.2541, ERR1204065.contigs.RAST.CDS.831, ERR1204065.contigs.RAST.CDS.2805, ERR1204065.contigs.RAST.CDS.3155, ERR1204065.contigs.RAST.CDS.1872, ERR1204065.contigs.RAST.CDS.322, ERR1204065.contigs.RAST.CDS.1153, ERR1204065.contigs.RAST.CDS.1524, ERR1204065.contigs.RAST.CDS.1485, ERR1204065.contigs.RAST.CDS.1486, ERR1204065.contigs.RAST.CDS.1525, ERR1204065.contigs.RAST.CDS.193, ERR1204065.contigs.RAST.CDS.1332

Subsystem: Pyruvate metabolism